Valine, leucine and isoleucine degradation in Kingella kingae
Subsystem of KBase model GCF_001458475.1, a genome-scale metabolic model of Kingella kingae. It holds 3 reactions and 1 gene.
The model file names no subsystems; reactions are grouped by the subsystem or pathway that their identifiers have in BiGG, VMH, KEGG or MetaCyc, so a group may be only a fragment of its pathway.

1. L-Isoleucine:2-oxoglutarate aminotransferase (rxn01575_c0), EC 2.6.1.42
   2-Oxoglutarate + L-Isoleucine <-> L-Glutamate + 3MOP  (cytosol)
   Genes: KKKWG1_RS03395

2. L-Valine:2-oxoglutarate aminotransferase (rxn00903_c0), EC 2.6.1.42, 2.6.1.6
   2-Oxoglutarate + L-Valine <-> L-Glutamate + 3-Methyl-2-oxobutanoate  (cytosol)
   Genes: KKKWG1_RS03395

3. L-Leucine:2-oxoglutarate aminotransferase (rxn00806_c0), EC 2.6.1.42, 2.6.1.6, 2.6.1.67
   2-Oxoglutarate + L-Leucine <-> L-Glutamate + 4MOP  (cytosol)
   Genes: KKKWG1_RS03395